One subsystem of Lactobacillus crispatus strain UMNLC16 (Tjmoutinho/Lactobacillus), a genome-scale metabolic model of Lactobacillus crispatus: 4 reactions and 5 genes.
The model file names no subsystems; reactions are grouped by the subsystem or pathway that their identifiers have in BiGG, VMH, KEGG or MetaCyc, so a group may be only a fragment of its pathway.

1. beta-D-Galactosyl-1,4-beta-D-glucosylceramide galactohydrolase, EC 3.2.1.23
   H2O + LacCer <-> Galactose + Glucocerebroside  (cytosol)
   Genes: 47770__SBML_DOTQSBML_DOT__peg_._917 or 47770__SBML_DOTQSBML_DOT__peg_._923

2. beta-D-Galactosyl-1,4-beta-D-glucosylceramide galactohydrolase, EC 3.2.1.23
   H2O + LacCer <-> beta D-Galactose + Glucocerebroside  (cytosol)
   Genes: 47770__SBML_DOTQSBML_DOT__peg_._917 or 47770__SBML_DOTQSBML_DOT__peg_._923

3. Sphingomyelin cholinephosphohydrolase, EC 3.1.4.12
   H2O + Sphingomyelin <-> H+ + Ceramide + Phosphocholine  (cytosol)
   Genes: 47770__SBML_DOTQSBML_DOT__peg_._1715

4. Acylneuraminyl hydrolase, EC 3.2.1.18
   Neu5Ac + Cerebroside <-> H2O + GM4  (cytosol)
   Genes: 47770__SBML_DOTQSBML_DOT__peg_._330 or 47770__SBML_DOTQSBML_DOT__peg_._894

Subsystem: Sphingolipid metabolism